One subsystem of Male whole body metabolic reconstruction, Harvetta. (Digital-Metabolic-Twin-Centre/gpuGEM), a genome-scale metabolic model of Homo sapiens: 935 reactions and 111 genes (part 2 of 5).

190. Beta-Glucosidase, Plasma Membrane (Gba2) (Pancreas)
   H2O + D-Glucosyl-N-Acylsphingosine → D-Glucose + N-Acylsphingosine  (bpP)
   Genes: GBA2

191. Sphingomyelin Synthase 2 (Pancreas)
   N-Acylsphingosine + Phosphatidylcholine → Diglyceride + Sphingomyelin  (bpP)
   Genes: SGMS2

192. Lactosylceramide 4-Alpha-Galactosyltransferase
   Galactosyl Glucosyl Ceramide + Uridine diphosphategalactose → Hydrogen Ion + Trihexosylceramide (d18:1/12:0) + Uridine 5'-diphosphate  (cytosol)
   Genes: A4GALT

193. 3-Dehydrosphinganine Reductase, EC 1.1.1.102
   Hydrogen Ion + NADPH + 3-Dehydrosphinganine → NADP + Sphinganine  (cytosol)
   Genes: KDSR

194. Sphingolipid Long Chain Base Kinase (Sphinganine), EC 2.7.1.91
   ATP + Sphinganine → Hydrogen Ion + ADP + Sphinganine 1-phosphate  (cytosol)
   Genes: SPHK2 or SPHK1

195. Serine C-Palmitoyltransferase, EC 2.3.1.50
   Hydrogen Ion + L-Serine + Palmityl-CoA → CO2 + 3-Dehydrosphinganine + CoA  (cytosol)
   Genes: SPTLC1 and SPTLC2 and SPTLC3

196. Hexadecanal:NADP+ Delta2-Oxidoreductase
   Hydrogen Ion + NADPH + Hexadecenal → NADP + Palmitaldehyde  (cytosol)

197. 3-Sn-Phosphatidate Phosphohydrolase Sphingolipid Metabolism, EC 3.1.3.4
   H2O + Sphinganine 1-phosphate → Phosphate + Sphinganine  (cytosol)
   Genes: PLPP1 or SGPP1 or PLPP2 or PLPP3 or SGPP2

198. Arylsulfatase A
   H2O + Sulfatide Galactocerebroside → Hydrogen Ion + Galactosylceramide (d18:1/16:0) + Sulfate  (compartment l)
   Genes: ARSA

199. Galactocerebrosidase
   H2O + Galactosylceramide (d18:1/16:0) → N-Acylsphingosine + D-Galactose  (compartment l)
   Genes: GALC

200. N-Acylsphingosine Amidohydrolase
   H2O + N-Acylsphingosine → R Total + Sphingosine  (compartment l)
   Genes: ASAH1 or ASAH1

201. "N-Acetylgalactosaminidase, Alpha-"
   Hydrogen Ion + Uridine 5'-diphosphate + Alpha-GalNac-Globoside → Uridine diphosphate-N-acetylgalactosamine + Tetrahexosylceramide (d18:1/12:0)  (compartment l)
   Genes: NAGA

202. "UDP-GlcNac:Betagal Beta-1, 3-N-Acetylglucosaminyltransferase 3, Golgi Apparatus"
   Uridine diphosphategalactose + D-Glucosyl-N-Acylsphingosine → Hydrogen Ion + Galactosyl Glucosyl Ceramide + Uridine 5'-diphosphate  (Golgi apparatus)
   Genes: B3GNT3

203. Lactosylceramide 4-Alpha-Galactosyltransferase
   Galactosyl Glucosyl Ceramide + Uridine diphosphategalactose → Hydrogen Ion + Trihexosylceramide (d18:1/12:0) + Uridine 5'-diphosphate  (Golgi apparatus)
   Genes: A4GALT

204. "Beta-1, 3-Galactosyltransferase 3"
   Trihexosylceramide (d18:1/12:0) + Uridine diphosphate-N-acetylgalactosamine → Hydrogen Ion + Uridine 5'-diphosphate + Tetrahexosylceramide (d18:1/12:0)  (Golgi apparatus)
   Genes: B3GALNT1 or B3GALNT1 or B3GALNT1 or B3GALNT1

205. "Beta-1, 3-Galactosyltransferase 5"
   Uridine diphosphategalactose + Tetrahexosylceramide (d18:1/12:0) → Hydrogen Ion + Uridine 5'-diphosphate + Galactosylgloboside  (Golgi apparatus)
   Genes: B3GALT5 or B3GALT5 or B3GALT5 or B3GALT5 or B3GALT5

206. "UDP-GlcNac:Betagal Beta-1, 3-N-Acetylglucosaminyltransferase 3, Golgi Apparatus"
   Uridine diphosphate-N-acetylglucosamine + Galactosylgloboside → Hydrogen Ion + Uridine 5'-diphosphate + GlcNac-Gal Globoside  (Golgi apparatus)
   Genes: B3GNT3

207. "UDP-GlcNac:Betagal Beta-1, 3-N-Acetylglucosaminyltransferase 3, Golgi Apparatus"
   Uridine diphosphategalactose + GlcNac-Gal Globoside → Hydrogen Ion + Uridine 5'-diphosphate + Gal-GlcNac-Gal Globoside  (Golgi apparatus)
   Genes: B3GNT3

208. "Globoside Alpha-1, 3-N-Acetylgalactosaminyltransferase 1"
   Uridine diphosphate-N-acetylgalactosamine + Tetrahexosylceramide (d18:1/12:0) → Hydrogen Ion + Uridine 5'-diphosphate + Alpha-GalNac-Globoside  (Golgi apparatus)
   Genes: GBGT1

209. Galactosylceramide Sulfotransferase
   Phosphoadenosine phosphosulfate + Galactosylceramide (d18:1/16:0) → Hydrogen Ion + "Adenosine 3',5'-diphosphate" + Sulfatide Galactocerebroside  (Golgi apparatus)
   Genes: GAL3ST1

210. Galactosylceramide Sulfotransferase, EC 2.8.2.11
   Galabiosylceramide (d18:1/9Z-18:1) + Phosphoadenosine phosphosulfate → Hydrogen Ion + Digalactosylceramidesulfate + "Adenosine 3',5'-diphosphate"  (Golgi apparatus)
   Genes: GAL3ST1

211. "Galactosidase, Alpha"
   H2O + Galabiosylceramide (d18:1/9Z-18:1) → Galactosylceramide (d18:1/16:0) + D-Galactose  (compartment l)
   Genes: GLA

212. Sphingosine Kinase 2, EC 2.7.1.91
   ATP + Sphingosine → Hydrogen Ion + ADP + Sphingosine 1-phosphate  (cytosol)
   Genes: SPHK2 or SPHK1

213. Sphinganine-1-Phosphate Palmitaldehyde-Lyase Sphingolipid Metabolism
   Sphingosine 1-phosphate → O-Phosphoethanolamine + Hexadecenal  (cytosol)
   Genes: SGPL1

214. Alkaline Ceramidase 1 (Acer1) Or Alkaline Ceramidase 3 (Acer3)
   H2O + N-Acylsphingosine → Sphingosine + R Total  (endoplasmic reticulum)
   Genes: ACER1 or ACER3

215. "Beta-Galactosidase, Lysosomal"
   H2O + Ganglioside Gm1 → D-Galactose + Ganglioside GM2 (d18:1/12:0)  (compartment l)
   Genes: (CTSA) and (GLB1) and (GALNS) and (NEU1) and (PSAP) or (CTSA) and (GLB1) and (GALNS) and (NEU1) and (GM2A) or (CTSA) and (GLB1) and (PSAP) or (CTSA) and (GLB1) and (GM2A)

216. "Hexosaminidase A, Lysosomal"
   H2O + Ganglioside GM2 (d18:1/12:0) → N-Acetylgalactosamine + Ganglioside GM3 (d18:1/12:0)  (compartment l)
   Genes: HEXA and HEXB and GM2A

217. "Sialidase, Lysosomal (Neu1)"
   H2O + Ganglioside GM3 (d18:1/12:0) → N-Acetylneuraminic acid + Galactosyl Glucosyl Ceramide  (compartment l)
   Genes: GLB1 and NEU1 and CTSA and GALNS

218. "Beta-Galactosidase, Lysosomal"
   H2O + Ganglioside GA1 (d18:1/12:0) → D-Galactose + Ganglioside GA2 (d18:1/12:0)  (compartment l)
   Genes: (CTSA) and (GLB1) and (GALNS) and (NEU1) and (PSAP) or (CTSA) and (GLB1) and (GALNS) and (NEU1) and (GM2A) or (CTSA) and (GLB1) and (PSAP) or (CTSA) and (GLB1) and (GM2A)

219. Hexosaminidase A;Lysosomal Or Hexosaminidase B;Lysosomal
   H2O + Ganglioside GA2 (d18:1/12:0) → N-Acetylgalactosamine + Galactosyl Glucosyl Ceramide  (compartment l)
   Genes: (HEXA and HEXB and GM2A) or (HEXB and GM2A)

220. "Beta-Glucosidase, Plasma Membrane (Gba2)"
   H2O + D-Glucosyl-N-Acylsphingosine → D-Glucose + N-Acylsphingosine  (extracellular space)
   Genes: GBA2

221. Ceramide Diffusion
   N-Acylsphingosine [extracellular space] ⇌ N-Acylsphingosine [cytosol]

222. Sphingomyelin Synthase (Homo Sapiens)
   Phosphatidylcholine + N-Acylsphingosine → Diglyceride + Sphingomyelin  (cytosol)
   Genes: SGMS1

223. Sphingomyelin Phosphodiesterase, EC 3.1.4.12
   H2O + Sphingomyelin → Hydrogen Ion + N-Acylsphingosine + Phosphorylcholine  (cytosol)
   Genes: SMPD3 or SMPD2 or SMPD4 or SMPD1 or ENPP7

224. Ceramide Glucosyltransferase, EC 2.4.1.80
   N-Acylsphingosine + Uridine diphosphate glucose → Hydrogen Ion + Uridine 5'-diphosphate + D-Glucosyl-N-Acylsphingosine  (cytosol)
   Genes: UGCG

225. Glucosylceramidase
   H2O + D-Glucosyl-N-Acylsphingosine → D-Glucose + N-Acylsphingosine  (cytosol)
   Genes: GBA1 or GBA1 or GBA1 or GBA1 or GBA1

226. "Alpha-Galactosidase, Lysosomal"
   H2O + Trihexosylceramide (d18:1/12:0) → D-Galactose + Galactosyl Glucosyl Ceramide  (compartment l)
   Genes: GLA and PSAP

227. "Sialidase, Cytosol (Neu2)"
   H2O + Gt1B → N-Acetylneuraminic acid + Gd1B  (cytosol)
   Genes: NEU2

228. "Sialidase, Plasma Membrane (Neu3)"
   H2O + Gd1C → N-Acetylneuraminic acid + Gm1B  (extracellular space)

229. "Sialidase, Plasma Membrane (Neu3)"
   H2O + Gm1B → N-Acetylneuraminic acid + Ganglioside GA1 (d18:1/12:0)  (extracellular space)
   Genes: NEU3

230. "Sialidase, Plasma Membrane (Neu3)"
   H2O + Gq1B → N-Acetylneuraminic acid + Gt1B  (extracellular space)
   Genes: NEU3

231. "Sialidase, Plasma Membrane (Neu3)"
   H2O + Gt1B → N-Acetylneuraminic acid + Gd1B  (extracellular space)
   Genes: NEU3

232. "Sialidase, Plasma Membrane (Neu3)"
   H2O + Gd1B → N-Acetylneuraminic acid + Ganglioside Gm1  (extracellular space)
   Genes: NEU3

233. HMR_0765, EC 2.4.1.-
   D-Glucosyl-N-Acylsphingosine + Uridine diphosphategalactose → Hydrogen Ion + Uridine 5'-diphosphate + Galactosyl Glucosyl Ceramide  (endoplasmic reticulum)
   Genes: GLT8D1 or B4GALT7 or PIGV or PIGB or POMGNT1 or B4GALT1 or UGGT2 or GALNTL5 or GALNT7 or B4GALT2 or A4GNT or B4GALT6 or PIGZ or GLT8D2 or B4GALT4 or GCNT7 or STT3A or UGGT1 or B4GALNT3 or PIGM or OGT or GBGT1 or B3GNT7 or B4GALT5 or B4GALT3 or B3GALT2 or B3GALNT2 or POGLUT1 or STT3B or B4GALNT2 or MGAT5B or B3GNT2 or B3GALT1 or FUT9 or POFUT3 or QTGAL or B3GNT4 or B3GNT5 or B3GNT8 or B3GNT3 or FUT7 or B4GALNT4 or B3GALT5 or B3GLCT or ALG1L1P or FUT4 or POFUT4 or B3GNT6 or GLT6D1 or MGAT4D or GCNT2P1 or B3GNT9 or ALG1L2

234. Lactosylceramide 4-Alpha-Galactosyltransferase
   Galactosyl Glucosyl Ceramide + Uridine diphosphategalactose → Hydrogen Ion + Trihexosylceramide (d18:1/12:0) + Uridine 5'-diphosphate  (cytosol)
   Genes: A4GALT

235. 3-Dehydrosphinganine Reductase, EC 1.1.1.102
   Hydrogen Ion + NADPH + 3-Dehydrosphinganine → NADP + Sphinganine  (cytosol)
   Genes: KDSR

236. Dihydrosphingosine N-Acyltransferase
   Sphinganine + R Total Coenzyme A → Hydrogen Ion + CoA + Dihydroceramide  (cytosol)

237. Dihydroceramide Desaturase
   Dihydroceramide + FAD → N-Acylsphingosine + FADH  (cytosol)
   Genes: DEGS1 or DEGS1 or DEGS2

238. Sphingomyelin Synthase (Homo Sapiens)
   Phosphatidylcholine + N-Acylsphingosine → Diglyceride + Sphingomyelin  (cytosol)
   Genes: SGMS1

239. Sphingomyelin Deacylase
   H2O + Sphingomyelin → R Total + LysoSM(d18:1)  (cytosol)

240. Sphingomyelinase
   H2O + LysoSM(d18:1) → Hydrogen Ion + Phosphorylcholine + Sphingosine  (cytosol)
   Genes: SMPD2

241. Serine C-Palmitoyltransferase, EC 2.3.1.50
   Hydrogen Ion + L-Serine + Palmityl-CoA → CO2 + 3-Dehydrosphinganine + CoA  (cytosol)
   Genes: SPTLC1 and SPTLC2 and SPTLC3

242. Sphingomyelin Phosphodiesterase, EC 3.1.4.12
   H2O + Sphingomyelin → Hydrogen Ion + N-Acylsphingosine + Phosphorylcholine  (cytosol)
   Genes: SMPD3 or SMPD2 or SMPD4 or SMPD1 or ENPP7

243. Ceramide Glucosyltransferase, EC 2.4.1.80
   N-Acylsphingosine + Uridine diphosphate glucose → Hydrogen Ion + Uridine 5'-diphosphate + D-Glucosyl-N-Acylsphingosine  (cytosol)
   Genes: UGCG

244. Glucosylceramidase
   H2O + D-Glucosyl-N-Acylsphingosine → D-Glucose + N-Acylsphingosine  (cytosol)
   Genes: GBA1 or GBA1 or GBA1 or GBA1 or GBA1

245. Galactocerebrosidase
   H2O + Galactosylceramide (d18:1/16:0) → N-Acylsphingosine + D-Galactose  (compartment l)
   Genes: GALC

246. N-Acylsphingosine Amidohydrolase
   H2O + N-Acylsphingosine → R Total + Sphingosine  (compartment l)
   Genes: ASAH1 or ASAH1

247. "Lactosylceramide Alpha-2, 3-Sialyltransferase, Golgi Apparatus"
   Galactosyl Glucosyl Ceramide + Cytidine monophosphate N-acetylneuraminic acid → Hydrogen Ion + Cytidine monophosphate + Ganglioside GM3 (d18:1/12:0)  (Golgi apparatus)
   Genes: ST3GAL5

248. "Beta-Galactoside Alpha-2, 3-Sialyltransferase"
   Cytidine monophosphate N-acetylneuraminic acid + Ganglioside GM3 (d18:1/12:0) → Hydrogen Ion + Cytidine monophosphate + Ganglioside GD3 (d18:1/12:0)  (Golgi apparatus)
   Genes: ST8SIA1

249. Alkaline Ceramidase 2 (Acer2) Or Alkaline Ceramidase 3 (Acer3)
   H2O + Dihydroceramide → R Total + Sphinganine  (Golgi apparatus)
   Genes: ACER2 or ACER3

250. "Beta-Galactosidase, Lysosomal"
   H2O + Ganglioside GA1 (d18:1/12:0) → D-Galactose + Ganglioside GA2 (d18:1/12:0)  (compartment l)
   Genes: (CTSA) and (GLB1) and (GALNS) and (NEU1) and (PSAP) or (CTSA) and (GLB1) and (GALNS) and (NEU1) and (GM2A) or (CTSA) and (GLB1) and (PSAP) or (CTSA) and (GLB1) and (GM2A)

251. Hexosaminidase A;Lysosomal Or Hexosaminidase B;Lysosomal
   H2O + Ganglioside GA2 (d18:1/12:0) → N-Acetylgalactosamine + Galactosyl Glucosyl Ceramide  (compartment l)
   Genes: (HEXA and HEXB and GM2A) or (HEXB and GM2A)

252. "Alpha-Galactosidase, Lysosomal"
   H2O + Trihexosylceramide (d18:1/12:0) → D-Galactose + Galactosyl Glucosyl Ceramide  (compartment l)
   Genes: GLA and PSAP

253. "Sialidase, Cytosol (Neu2)"
   H2O + Gt1B → N-Acetylneuraminic acid + Gd1B  (cytosol)
   Genes: NEU2

254. "Sialidase, Cytosol (Neu2)"
   H2O + Ganglioside GM2 (d18:1/12:0) → N-Acetylneuraminic acid + Ganglioside GA2 (d18:1/12:0)  (cytosol)
   Genes: NEU2

255. "Sialidase, Plasma Membrane (Neu3)"
   H2O + Gd1C → N-Acetylneuraminic acid + Gm1B  (extracellular space)

256. "Sialidase, Plasma Membrane (Neu3)"
   H2O + Gm1B → N-Acetylneuraminic acid + Ganglioside GA1 (d18:1/12:0)  (extracellular space)
   Genes: NEU3

257. HMR_0765, EC 2.4.1.-
   D-Glucosyl-N-Acylsphingosine + Uridine diphosphategalactose → Hydrogen Ion + Uridine 5'-diphosphate + Galactosyl Glucosyl Ceramide  (endoplasmic reticulum)
   Genes: GLT8D1 or B4GALT7 or PIGV or PIGB or POMGNT1 or B4GALT1 or UGGT2 or GALNTL5 or GALNT7 or B4GALT2 or A4GNT or B4GALT6 or PIGZ or GLT8D2 or B4GALT4 or GCNT7 or STT3A or UGGT1 or B4GALNT3 or PIGM or OGT or GBGT1 or B3GNT7 or B4GALT5 or B4GALT3 or B3GALT2 or B3GALNT2 or POGLUT1 or STT3B or B4GALNT2 or MGAT5B or B3GNT2 or B3GALT1 or FUT9 or POFUT3 or QTGAL or B3GNT4 or B3GNT5 or B3GNT8 or B3GNT3 or FUT7 or B4GALNT4 or B3GALT5 or B3GLCT or ALG1L1P or FUT4 or POFUT4 or B3GNT6 or GLT6D1 or MGAT4D or GCNT2P1 or B3GNT9 or ALG1L2

258. Lactosylceramide 4-Alpha-Galactosyltransferase
   Galactosyl Glucosyl Ceramide + Uridine diphosphategalactose → Hydrogen Ion + Trihexosylceramide (d18:1/12:0) + Uridine 5'-diphosphate  (Golgi apparatus)
   Genes: A4GALT

259. "Beta-1, 3-Galactosyltransferase 3"
   Trihexosylceramide (d18:1/12:0) + Uridine diphosphate-N-acetylgalactosamine → Hydrogen Ion + Uridine 5'-diphosphate + Tetrahexosylceramide (d18:1/12:0)  (Golgi apparatus)
   Genes: B3GALNT1 or B3GALNT1 or B3GALNT1 or B3GALNT1

260. "UDP-GlcNac:Betagal Beta-1, 3-N-Acetylglucosaminyltransferase 3, Golgi Apparatus"
   N-Acetylgalactosamine + Tetrahexosylceramide (d18:1/12:0) → Beta GalNAc globoside (homo sapiens) + H2O  (Golgi apparatus)
   Genes: B3GNT3

261. Arylsulfatase A
   H2O + Sulfatide Galactocerebroside → Hydrogen Ion + Galactosylceramide (d18:1/16:0) + Sulfate  (compartment l)
   Genes: ARSA

262. "N-Acetylgalactosaminidase, Beta-"
   Hydrogen Ion + Beta GalNAc globoside (homo sapiens) + Uridine 5'-diphosphate → Tetrahexosylceramide (d18:1/12:0) + Uridine diphosphate-N-acetylgalactosamine  (compartment l)

263. N-Acylsphingosine Amidohydrolase
   H2O + N-Acylsphingosine → R Total + Sphingosine  (compartment l)
   Genes: ASAH1 or ASAH1

264. Galactosylceramide Sulfotransferase
   Phosphoadenosine phosphosulfate + Galactosylceramide (d18:1/16:0) → Hydrogen Ion + "Adenosine 3',5'-diphosphate" + Sulfatide Galactocerebroside  (Golgi apparatus)
   Genes: GAL3ST1

265. "Lactosylceramide Alpha-2, 3-Sialyltransferase, Golgi Apparatus"
   Galactosyl Glucosyl Ceramide + Cytidine monophosphate N-acetylneuraminic acid → Hydrogen Ion + Cytidine monophosphate + Ganglioside GM3 (d18:1/12:0)  (Golgi apparatus)
   Genes: ST3GAL5

266. "Beta-Galactoside Alpha-2, 3-Sialyltransferase"
   Cytidine monophosphate N-acetylneuraminic acid + Ganglioside GM3 (d18:1/12:0) → Hydrogen Ion + Cytidine monophosphate + Ganglioside GD3 (d18:1/12:0)  (Golgi apparatus)
   Genes: ST8SIA1

267. Ganglioside O-Acetylation
   Acetyl-CoA + Ganglioside GD3 (d18:1/12:0) → CoA + 9-O-Acetylated Gd3  (Golgi apparatus)
   Genes: SLC33A1

268. Sphingosine Kinase 2, EC 2.7.1.91
   ATP + Sphingosine → Hydrogen Ion + ADP + Sphingosine 1-phosphate  (cytosol)
   Genes: SPHK2 or SPHK1

269. 3-Dehydrosphinganine Reductase, EC 1.1.1.102
   Hydrogen Ion + NADPH + 3-Dehydrosphinganine → NADP + Sphinganine  (cytosol)
   Genes: KDSR

270. Dihydrosphingosine N-Acyltransferase
   Sphinganine + R Total Coenzyme A → Hydrogen Ion + CoA + Dihydroceramide  (cytosol)

271. Dihydroceramide Desaturase
   NADP + Dihydroceramide → Hydrogen Ion + NADPH + N-Acylsphingosine  (cytosol)
   Genes: DEGS1 or DEGS1 or DEGS2

272. Sphingomyelin Synthase (Homo Sapiens)
   Phosphatidylcholine + N-Acylsphingosine → Diglyceride + Sphingomyelin  (cytosol)
   Genes: SGMS1

273. Sphingomyelin Phosphodiesterase, EC 3.1.4.12
   H2O + Sphingomyelin → Hydrogen Ion + N-Acylsphingosine + Phosphorylcholine  (cytosol)
   Genes: SMPD3 or SMPD2 or SMPD4 or SMPD1 or ENPP7

274. S-Adenosyl-L-Methionine:Phosphodimethylethanolamine N-Methyltransferase, EC 2.1.1.103
   S-Adenosylmethionine + Phosphodimethylethanolamine ⇌ S-Adenosylhomocysteine + Phosphorylcholine  (cytosol)

275. S-Adenosyl-L-Methionine:Methylethanolamine Phosphate N-Methyltransferase, EC 2.1.1.103
   S-Adenosylmethionine + N-Methylethanolaminium Phosphate ⇌ 2 Hydrogen Ion + S-Adenosylhomocysteine + Phosphodimethylethanolamine  (cytosol)

276. Serine C-Palmitoyltransferase, EC 2.3.1.50
   Hydrogen Ion + L-Serine + Palmityl-CoA → CO2 + 3-Dehydrosphinganine + CoA  (cytosol)
   Genes: SPTLC1 and SPTLC2 and SPTLC3

277. Hexadecanal:NADP+ Delta2-Oxidoreductase
   Hydrogen Ion + NADPH + Hexadecenal → NADP + Palmitaldehyde  (cytosol)

278. Ceramide Glucosyltransferase, EC 2.4.1.80
   N-Acylsphingosine + Uridine diphosphate glucose → Hydrogen Ion + Uridine 5'-diphosphate + D-Glucosyl-N-Acylsphingosine  (cytosol)
   Genes: UGCG

279. Glucosylceramidase
   H2O + D-Glucosyl-N-Acylsphingosine → D-Glucose + N-Acylsphingosine  (cytosol)
   Genes: GBA1 or GBA1 or GBA1 or GBA1 or GBA1

280. Ceramide Diffusion
   N-Acylsphingosine [extracellular space] ⇌ N-Acylsphingosine [cytosol]

281. Sphingolipid Long Chain Base Kinase (Sphinganine), EC 2.7.1.91
   ATP + Sphinganine → Hydrogen Ion + ADP + Sphinganine 1-phosphate  (cytosol)
   Genes: SPHK2 or SPHK1

282. 3-Sn-Phosphatidate Phosphohydrolase Sphingolipid Metabolism, EC 3.1.3.4
   H2O + Sphinganine 1-phosphate → Phosphate + Sphinganine  (cytosol)
   Genes: PLPP1 or SGPP1 or PLPP2 or PLPP3 or SGPP2

283. Sphinganine-1-Phosphate Palmitaldehyde-Lyase Sphingolipid Metabolism
   Sphingosine 1-phosphate → O-Phosphoethanolamine + Hexadecenal  (cytosol)
   Genes: SGPL1

284. "Beta-Galactosidase, Lysosomal"
   H2O + Ganglioside GA1 (d18:1/12:0) → D-Galactose + Ganglioside GA2 (d18:1/12:0)  (compartment l)
   Genes: (CTSA) and (GLB1) and (GALNS) and (NEU1) and (PSAP) or (CTSA) and (GLB1) and (GALNS) and (NEU1) and (GM2A) or (CTSA) and (GLB1) and (PSAP) or (CTSA) and (GLB1) and (GM2A)

285. Hexosaminidase A;Lysosomal Or Hexosaminidase B;Lysosomal
   H2O + Ganglioside GA2 (d18:1/12:0) → N-Acetylgalactosamine + Galactosyl Glucosyl Ceramide  (compartment l)
   Genes: (HEXA and HEXB and GM2A) or (HEXB and GM2A)

286. "Beta-Glucosidase, Plasma Membrane (Gba2)"
   H2O + D-Glucosyl-N-Acylsphingosine → D-Glucose + N-Acylsphingosine  (extracellular space)
   Genes: GBA2

287. Sphingomyelin Synthase 2
   Phosphatidylcholine + N-Acylsphingosine → Diglyceride + Sphingomyelin  (extracellular space)
   Genes: SGMS2

288. "Sialidase, Plasma Membrane (Neu3)"
   H2O + Gd1C → N-Acetylneuraminic acid + Gm1B  (extracellular space)

289. "Sialidase, Plasma Membrane (Neu3)"
   H2O + Gm1B → N-Acetylneuraminic acid + Ganglioside GA1 (d18:1/12:0)  (extracellular space)
   Genes: NEU3

290. "Sialidase, Plasma Membrane (Neu3)"
   H2O + Gq1B → N-Acetylneuraminic acid + Gt1B  (extracellular space)
   Genes: NEU3

291. "Sialidase, Plasma Membrane (Neu3)"
   H2O + Gt1B → N-Acetylneuraminic acid + Gd1B  (extracellular space)
   Genes: NEU3

292. "Sialidase, Plasma Membrane (Neu3)"
   H2O + Gd1B → N-Acetylneuraminic acid + Ganglioside Gm1  (extracellular space)
   Genes: NEU3

293. HMR_0765, EC 2.4.1.-
   D-Glucosyl-N-Acylsphingosine + Uridine diphosphategalactose → Hydrogen Ion + Uridine 5'-diphosphate + Galactosyl Glucosyl Ceramide  (endoplasmic reticulum)
   Genes: GLT8D1 or B4GALT7 or PIGV or PIGB or POMGNT1 or B4GALT1 or UGGT2 or GALNTL5 or GALNT7 or B4GALT2 or A4GNT or B4GALT6 or PIGZ or GLT8D2 or B4GALT4 or GCNT7 or STT3A or UGGT1 or B4GALNT3 or PIGM or OGT or GBGT1 or B3GNT7 or B4GALT5 or B4GALT3 or B3GALT2 or B3GALNT2 or POGLUT1 or STT3B or B4GALNT2 or MGAT5B or B3GNT2 or B3GALT1 or FUT9 or POFUT3 or QTGAL or B3GNT4 or B3GNT5 or B3GNT8 or B3GNT3 or FUT7 or B4GALNT4 or B3GALT5 or B3GLCT or ALG1L1P or FUT4 or POFUT4 or B3GNT6 or GLT6D1 or MGAT4D or GCNT2P1 or B3GNT9 or ALG1L2

294. Arylsulfatase A
   H2O + Sulfatide Galactocerebroside → Hydrogen Ion + Galactosylceramide (d18:1/16:0) + Sulfate  (compartment l)
   Genes: ARSA

295. Galactocerebrosidase
   H2O + Galactosylceramide (d18:1/16:0) → N-Acylsphingosine + D-Galactose  (compartment l)
   Genes: GALC

296. N-Acylsphingosine Amidohydrolase
   H2O + N-Acylsphingosine → R Total + Sphingosine  (compartment l)
   Genes: ASAH1 or ASAH1

297. "N-Acetylgalactosaminidase, Beta-"
   Hydrogen Ion + Beta GalNAc globoside (homo sapiens) + Uridine 5'-diphosphate → Tetrahexosylceramide (d18:1/12:0) + Uridine diphosphate-N-acetylgalactosamine  (compartment l)

298. "UDP-GlcNac:Betagal Beta-1, 3-N-Acetylglucosaminyltransferase 3, Golgi Apparatus"
   Uridine diphosphategalactose + D-Glucosyl-N-Acylsphingosine → Hydrogen Ion + Galactosyl Glucosyl Ceramide + Uridine 5'-diphosphate  (Golgi apparatus)
   Genes: B3GNT3

299. Lactosylceramide 4-Alpha-Galactosyltransferase
   Galactosyl Glucosyl Ceramide + Uridine diphosphategalactose → Hydrogen Ion + Trihexosylceramide (d18:1/12:0) + Uridine 5'-diphosphate  (Golgi apparatus)
   Genes: A4GALT

300. "Beta-1, 3-Galactosyltransferase 3"
   Trihexosylceramide (d18:1/12:0) + Uridine diphosphate-N-acetylgalactosamine → Hydrogen Ion + Uridine 5'-diphosphate + Tetrahexosylceramide (d18:1/12:0)  (Golgi apparatus)
   Genes: B3GALNT1 or B3GALNT1 or B3GALNT1 or B3GALNT1

301. "UDP-GlcNac:Betagal Beta-1, 3-N-Acetylglucosaminyltransferase 3, Golgi Apparatus"
   N-Acetylgalactosamine + Tetrahexosylceramide (d18:1/12:0) → Beta GalNAc globoside (homo sapiens) + H2O  (Golgi apparatus)
   Genes: B3GNT3

302. Galactosylceramide Sulfotransferase
   Phosphoadenosine phosphosulfate + Galactosylceramide (d18:1/16:0) → Hydrogen Ion + "Adenosine 3',5'-diphosphate" + Sulfatide Galactocerebroside  (Golgi apparatus)
   Genes: GAL3ST1

303. Galactosylceramide Sulfotransferase, EC 2.8.2.11
   Galabiosylceramide (d18:1/9Z-18:1) + Phosphoadenosine phosphosulfate → Hydrogen Ion + Digalactosylceramidesulfate + "Adenosine 3',5'-diphosphate"  (Golgi apparatus)
   Genes: GAL3ST1

304. "Sphingoid Base-Phosphate Phosphatase (Sphinganine 1-Phosphatase), Endoplasmic Reticulum", EC 3.1.3.4
   H2O + Sphingosine 1-phosphate → Phosphate + Sphingosine  (endoplasmic reticulum)
   Genes: SGPP1

305. "Sphingomyelin Phosphodiesterase 3, Neutral Membrane (Neutral Sphingomyelinase Ii)"
   H2O + Sphingomyelin → Hydrogen Ion + N-Acylsphingosine + Phosphorylcholine  (Golgi apparatus)
   Genes: SMPD3 or SMPD3 or ENPP7 or SMPD4

306. "Sphingomyelin Phosphodiesterase 3, Neutral Membrane (Neutral Sphingomyelinase Ii)"
   H2O + Sphingomyelin → Hydrogen Ion + N-Acylsphingosine + Phosphorylcholine  (compartment l)
   Genes: SMPD3 or SMPD3 or SMPD1

307. Sphinganine-1-Phosphate Palmitaldehyde-Lyase Sphingolipid Metabolism
   Sphingosine 1-phosphate → O-Phosphoethanolamine + Hexadecenal  (cytosol)
   Genes: SGPL1

308. Hexadecanal:NADP+ Delta2-Oxidoreductase
   Hydrogen Ion + NADPH + Hexadecenal → NADP + Palmitaldehyde  (cytosol)

309. 3-Sn-Phosphatidate Phosphohydrolase Sphingolipid Metabolism, EC 3.1.3.4
   H2O + Sphinganine 1-phosphate → Phosphate + Sphinganine  (cytosol)
   Genes: PLPP1 or SGPP1 or PLPP2 or PLPP3 or SGPP2

310. Dihydrosphingosine N-Acyltransferase
   Sphinganine + R Total Coenzyme A → Hydrogen Ion + CoA + Dihydroceramide  (cytosol)

311. Dihydroceramide Desaturase
   NADP + Dihydroceramide → Hydrogen Ion + NADPH + N-Acylsphingosine  (cytosol)
   Genes: DEGS1 or DEGS1 or DEGS2

312. Ceramide Kinase
   ATP + N-Acylsphingosine → Hydrogen Ion + ADP + Ceramide 1-Phosphate  (cytosol)
   Genes: CERK or CERK

313. 3-Dehydrosphinganine Reductase, EC 1.1.1.102
   Hydrogen Ion + NADPH + 3-Dehydrosphinganine → NADP + Sphinganine  (cytosol)
   Genes: KDSR

314. Serine C-Palmitoyltransferase, EC 2.3.1.50
   Hydrogen Ion + L-Serine + Palmityl-CoA → CO2 + 3-Dehydrosphinganine + CoA  (cytosol)
   Genes: SPTLC1 and SPTLC2 and SPTLC3

315. S-Adenosyl-L-Methionine:Methylethanolamine Phosphate N-Methyltransferase, EC 2.1.1.103
   S-Adenosylmethionine + N-Methylethanolaminium Phosphate ⇌ 2 Hydrogen Ion + S-Adenosylhomocysteine + Phosphodimethylethanolamine  (cytosol)

316. S-Adenosyl-L-Methionine:Phosphodimethylethanolamine N-Methyltransferase, EC 2.1.1.103
   S-Adenosylmethionine + Phosphodimethylethanolamine ⇌ S-Adenosylhomocysteine + Phosphorylcholine  (cytosol)

317. Sphingomyelin Synthase (Homo Sapiens)
   Phosphatidylcholine + N-Acylsphingosine → Diglyceride + Sphingomyelin  (cytosol)
   Genes: SGMS1

318. Sphingomyelin Phosphodiesterase, EC 3.1.4.12
   H2O + Sphingomyelin → Hydrogen Ion + N-Acylsphingosine + Phosphorylcholine  (cytosol)
   Genes: SMPD3 or SMPD2 or SMPD4 or SMPD1 or ENPP7

319. Ceramide Diffusion
   N-Acylsphingosine [extracellular space] ⇌ N-Acylsphingosine [cytosol]

320. Ceramide Glucosyltransferase, EC 2.4.1.80
   N-Acylsphingosine + Uridine diphosphate glucose → Hydrogen Ion + Uridine 5'-diphosphate + D-Glucosyl-N-Acylsphingosine  (cytosol)
   Genes: UGCG

321. Glucosylceramidase
   H2O + D-Glucosyl-N-Acylsphingosine → D-Glucose + N-Acylsphingosine  (cytosol)
   Genes: GBA1 or GBA1 or GBA1 or GBA1 or GBA1

322. Dihydroceramide Desaturase
   Dihydroceramide + FAD → N-Acylsphingosine + FADH  (cytosol)
   Genes: DEGS1 or DEGS1 or DEGS2

323. "Beta-Galactosidase, Lysosomal"
   H2O + Ganglioside Gm1 → D-Galactose + Ganglioside GM2 (d18:1/12:0)  (compartment l)
   Genes: (CTSA) and (GLB1) and (GALNS) and (NEU1) and (PSAP) or (CTSA) and (GLB1) and (GALNS) and (NEU1) and (GM2A) or (CTSA) and (GLB1) and (PSAP) or (CTSA) and (GLB1) and (GM2A)

324. "Hexosaminidase A, Lysosomal"
   H2O + Ganglioside GM2 (d18:1/12:0) → N-Acetylgalactosamine + Ganglioside GM3 (d18:1/12:0)  (compartment l)
   Genes: HEXA and HEXB and GM2A

325. "Sialidase, Lysosomal (Neu1)"
   H2O + Ganglioside GM3 (d18:1/12:0) → N-Acetylneuraminic acid + Galactosyl Glucosyl Ceramide  (compartment l)
   Genes: GLB1 and NEU1 and CTSA and GALNS

326. "Beta-Glucosidase, Plasma Membrane (Gba2)"
   H2O + D-Glucosyl-N-Acylsphingosine → D-Glucose + N-Acylsphingosine  (extracellular space)
   Genes: GBA2

327. HMR_0765, EC 2.4.1.-
   D-Glucosyl-N-Acylsphingosine + Uridine diphosphategalactose → Hydrogen Ion + Uridine 5'-diphosphate + Galactosyl Glucosyl Ceramide  (endoplasmic reticulum)
   Genes: GLT8D1 or B4GALT7 or PIGV or PIGB or POMGNT1 or B4GALT1 or UGGT2 or GALNTL5 or GALNT7 or B4GALT2 or A4GNT or B4GALT6 or PIGZ or GLT8D2 or B4GALT4 or GCNT7 or STT3A or UGGT1 or B4GALNT3 or PIGM or OGT or GBGT1 or B3GNT7 or B4GALT5 or B4GALT3 or B3GALT2 or B3GALNT2 or POGLUT1 or STT3B or B4GALNT2 or MGAT5B or B3GNT2 or B3GALT1 or FUT9 or POFUT3 or QTGAL or B3GNT4 or B3GNT5 or B3GNT8 or B3GNT3 or FUT7 or B4GALNT4 or B3GALT5 or B3GLCT or ALG1L1P or FUT4 or POFUT4 or B3GNT6 or GLT6D1 or MGAT4D or GCNT2P1 or B3GNT9 or ALG1L2

328. Lactosylceramide 4-Alpha-Galactosyltransferase
   Galactosyl Glucosyl Ceramide + Uridine diphosphategalactose → Hydrogen Ion + Trihexosylceramide (d18:1/12:0) + Uridine 5'-diphosphate  (cytosol)
   Genes: A4GALT

329. 3-Dehydrosphinganine Reductase, EC 1.1.1.102
   Hydrogen Ion + NADPH + 3-Dehydrosphinganine → NADP + Sphinganine  (cytosol)
   Genes: KDSR

330. Dihydrosphingosine N-Acyltransferase
   Sphinganine + R Total Coenzyme A → Hydrogen Ion + CoA + Dihydroceramide  (cytosol)

331. RE2675C
   Oxygen + Hydrogen Ion + NADH + Dihydroceramide → 2 H2O + NAD + N-Acylsphingosine  (cytosol)

332. Sphingomyelin Synthase (Homo Sapiens)
   Phosphatidylcholine + N-Acylsphingosine → Diglyceride + Sphingomyelin  (cytosol)
   Genes: SGMS1

333. Sphingomyelin Phosphodiesterase, EC 3.1.4.12
   H2O + Sphingomyelin → Hydrogen Ion + N-Acylsphingosine + Phosphorylcholine  (cytosol)
   Genes: SMPD3 or SMPD2 or SMPD4 or SMPD1 or ENPP7

334. S-Adenosyl-L-Methionine:Phosphodimethylethanolamine N-Methyltransferase, EC 2.1.1.103
   S-Adenosylmethionine + Phosphodimethylethanolamine ⇌ S-Adenosylhomocysteine + Phosphorylcholine  (cytosol)

335. S-Adenosyl-L-Methionine:Methylethanolamine Phosphate N-Methyltransferase, EC 2.1.1.103
   S-Adenosylmethionine + N-Methylethanolaminium Phosphate ⇌ 2 Hydrogen Ion + S-Adenosylhomocysteine + Phosphodimethylethanolamine  (cytosol)

336. Serine C-Palmitoyltransferase, EC 2.3.1.50
   Hydrogen Ion + L-Serine + Palmityl-CoA → CO2 + 3-Dehydrosphinganine + CoA  (cytosol)
   Genes: SPTLC1 and SPTLC2 and SPTLC3

337. Ceramide Diffusion
   N-Acylsphingosine [extracellular space] ⇌ N-Acylsphingosine [cytosol]

338. Ceramide Glucosyltransferase, EC 2.4.1.80
   N-Acylsphingosine + Uridine diphosphate glucose → Hydrogen Ion + Uridine 5'-diphosphate + D-Glucosyl-N-Acylsphingosine  (cytosol)
   Genes: UGCG

339. "Beta-1, 4 N-Acetylgalactosaminyltransferase"
   Galactosyl Glucosyl Ceramide + Uridine diphosphate-N-acetylgalactosamine → Hydrogen Ion + Uridine 5'-diphosphate + Ganglioside GA2 (d18:1/12:0)  (Golgi apparatus)
   Genes: B4GALNT1

340. "Beta-1, 3-Galactosyltransferase 4"
   Uridine diphosphategalactose + Ganglioside GA2 (d18:1/12:0) → Hydrogen Ion + Uridine 5'-diphosphate + Ganglioside GA1 (d18:1/12:0)  (Golgi apparatus)
   Genes: B3GALT4

341. "CMP-N-Acetylneuraminate-Beta-Galactosamide-Alpha-2, 3-Sialyltransferase, Golgi Apparatus"
   Ganglioside GA1 (d18:1/12:0) + Cytidine monophosphate N-acetylneuraminic acid → Hydrogen Ion + Cytidine monophosphate + Gm1B  (Golgi apparatus)
   Genes: ST3GAL2

342. "Alpha-N-Acetylgalactosaminide Alpha-2, 6-Sialyltransferase 3"
   Cytidine monophosphate N-acetylneuraminic acid + Gm1B → Hydrogen Ion + Cytidine monophosphate + N-Acetylneuraminosyl-D-Galactosyl-N-Acetyl-D-Galactosaminyl-(N-Acetylneuraminosyl)-D-Galactosyl-D-Glucosylceramide Dianion  (Golgi apparatus)
   Genes: ST6GALNAC3 or ST6GALNAC6 or ST6GALNAC5

343. "Sphingomyelin Phosphodiesterase 3, Neutral Membrane (Neutral Sphingomyelinase Ii)"
   H2O + Sphingomyelin → Hydrogen Ion + N-Acylsphingosine + Phosphorylcholine  (compartment l)
   Genes: SMPD3 or SMPD3 or SMPD1

344. N-Acylsphingosine Amidohydrolase
   H2O + N-Acylsphingosine → R Total + Sphingosine  (compartment l)
   Genes: ASAH1 or ASAH1

345. Alkaline Ceramidase 2 (Acer2) Or Alkaline Ceramidase 3 (Acer3)
   H2O + Dihydroceramide → R Total + Sphinganine  (Golgi apparatus)
   Genes: ACER2 or ACER3

346. "Beta-Galactosidase, Lysosomal"
   H2O + Ganglioside GA1 (d18:1/12:0) → D-Galactose + Ganglioside GA2 (d18:1/12:0)  (compartment l)
   Genes: (CTSA) and (GLB1) and (GALNS) and (NEU1) and (PSAP) or (CTSA) and (GLB1) and (GALNS) and (NEU1) and (GM2A) or (CTSA) and (GLB1) and (PSAP) or (CTSA) and (GLB1) and (GM2A)

347. Hexosaminidase A;Lysosomal Or Hexosaminidase B;Lysosomal
   H2O + Ganglioside GA2 (d18:1/12:0) → N-Acetylgalactosamine + Galactosyl Glucosyl Ceramide  (compartment l)
   Genes: (HEXA and HEXB and GM2A) or (HEXB and GM2A)

348. "Alpha-Galactosidase, Lysosomal"
   H2O + Trihexosylceramide (d18:1/12:0) → D-Galactose + Galactosyl Glucosyl Ceramide  (compartment l)
   Genes: GLA and PSAP

349. "Sialidase, Cytosol (Neu2)"
   H2O + Gt1B → N-Acetylneuraminic acid + Gd1B  (cytosol)
   Genes: NEU2

350. "Sialidase, Cytosol (Neu2)"
   H2O + Ganglioside GM2 (d18:1/12:0) → N-Acetylneuraminic acid + Ganglioside GA2 (d18:1/12:0)  (cytosol)
   Genes: NEU2

351. "Sialidase, Plasma Membrane (Neu3)"
   H2O + Gd1C → N-Acetylneuraminic acid + Gm1B  (extracellular space)

352. "Sialidase, Plasma Membrane (Neu3)"
   H2O + Gm1B → N-Acetylneuraminic acid + Ganglioside GA1 (d18:1/12:0)  (extracellular space)
   Genes: NEU3

353. HMR_0765, EC 2.4.1.-
   D-Glucosyl-N-Acylsphingosine + Uridine diphosphategalactose → Hydrogen Ion + Uridine 5'-diphosphate + Galactosyl Glucosyl Ceramide  (endoplasmic reticulum)
   Genes: GLT8D1 or B4GALT7 or PIGV or PIGB or POMGNT1 or B4GALT1 or UGGT2 or GALNTL5 or GALNT7 or B4GALT2 or A4GNT or B4GALT6 or PIGZ or GLT8D2 or B4GALT4 or GCNT7 or STT3A or UGGT1 or B4GALNT3 or PIGM or OGT or GBGT1 or B3GNT7 or B4GALT5 or B4GALT3 or B3GALT2 or B3GALNT2 or POGLUT1 or STT3B or B4GALNT2 or MGAT5B or B3GNT2 or B3GALT1 or FUT9 or POFUT3 or QTGAL or B3GNT4 or B3GNT5 or B3GNT8 or B3GNT3 or FUT7 or B4GALNT4 or B3GALT5 or B3GLCT or ALG1L1P or FUT4 or POFUT4 or B3GNT6 or GLT6D1 or MGAT4D or GCNT2P1 or B3GNT9 or ALG1L2

354. Lactosylceramide 4-Alpha-Galactosyltransferase
   Galactosyl Glucosyl Ceramide + Uridine diphosphategalactose → Hydrogen Ion + Trihexosylceramide (d18:1/12:0) + Uridine 5'-diphosphate  (cytosol)
   Genes: A4GALT

355. 3-Dehydrosphinganine Reductase, EC 1.1.1.102
   Hydrogen Ion + NADPH + 3-Dehydrosphinganine → NADP + Sphinganine  (cytosol)
   Genes: KDSR

356. Dihydrosphingosine N-Acyltransferase
   Sphinganine + R Total Coenzyme A → Hydrogen Ion + CoA + Dihydroceramide  (cytosol)

357. Dihydroceramide Desaturase
   NADP + Dihydroceramide → Hydrogen Ion + NADPH + N-Acylsphingosine  (cytosol)
   Genes: DEGS1 or DEGS1 or DEGS2

358. Sphingomyelin Synthase (Homo Sapiens)
   Phosphatidylcholine + N-Acylsphingosine → Diglyceride + Sphingomyelin  (cytosol)
   Genes: SGMS1

359. Sphingomyelin Phosphodiesterase, EC 3.1.4.12
   H2O + Sphingomyelin → Hydrogen Ion + N-Acylsphingosine + Phosphorylcholine  (cytosol)
   Genes: SMPD3 or SMPD2 or SMPD4 or SMPD1 or ENPP7

360. S-Adenosyl-L-Methionine:Phosphodimethylethanolamine N-Methyltransferase, EC 2.1.1.103
   S-Adenosylmethionine + Phosphodimethylethanolamine ⇌ S-Adenosylhomocysteine + Phosphorylcholine  (cytosol)

361. S-Adenosyl-L-Methionine:Methylethanolamine Phosphate N-Methyltransferase, EC 2.1.1.103
   S-Adenosylmethionine + N-Methylethanolaminium Phosphate ⇌ 2 Hydrogen Ion + S-Adenosylhomocysteine + Phosphodimethylethanolamine  (cytosol)

362. Serine C-Palmitoyltransferase, EC 2.3.1.50
   Hydrogen Ion + L-Serine + Palmityl-CoA → CO2 + 3-Dehydrosphinganine + CoA  (cytosol)
   Genes: SPTLC1 and SPTLC2 and SPTLC3

363. Ceramide Diffusion
   N-Acylsphingosine [extracellular space] ⇌ N-Acylsphingosine [cytosol]

364. Ceramide Glucosyltransferase, EC 2.4.1.80
   N-Acylsphingosine + Uridine diphosphate glucose → Hydrogen Ion + Uridine 5'-diphosphate + D-Glucosyl-N-Acylsphingosine  (cytosol)
   Genes: UGCG

365. Glucosylceramidase
   H2O + D-Glucosyl-N-Acylsphingosine → D-Glucose + N-Acylsphingosine  (cytosol)
   Genes: GBA1 or GBA1 or GBA1 or GBA1 or GBA1

366. Arylsulfatase A
   H2O + Sulfatide Galactocerebroside → Hydrogen Ion + Galactosylceramide (d18:1/16:0) + Sulfate  (compartment l)
   Genes: ARSA

367. Galactosylceramide Sulfotransferase
   Phosphoadenosine phosphosulfate + Galactosylceramide (d18:1/16:0) → Hydrogen Ion + "Adenosine 3',5'-diphosphate" + Sulfatide Galactocerebroside  (Golgi apparatus)
   Genes: GAL3ST1

368. "Beta-Galactosidase, Lysosomal"
   H2O + Ganglioside Gm1 → D-Galactose + Ganglioside GM2 (d18:1/12:0)  (compartment l)
   Genes: (CTSA) and (GLB1) and (GALNS) and (NEU1) and (PSAP) or (CTSA) and (GLB1) and (GALNS) and (NEU1) and (GM2A) or (CTSA) and (GLB1) and (PSAP) or (CTSA) and (GLB1) and (GM2A)

369. "Hexosaminidase A, Lysosomal"
   H2O + Ganglioside GM2 (d18:1/12:0) → N-Acetylgalactosamine + Ganglioside GM3 (d18:1/12:0)  (compartment l)
   Genes: HEXA and HEXB and GM2A

370. "Sialidase, Lysosomal (Neu1)"
   H2O + Ganglioside GM3 (d18:1/12:0) → N-Acetylneuraminic acid + Galactosyl Glucosyl Ceramide  (compartment l)
   Genes: GLB1 and NEU1 and CTSA and GALNS

371. Beta-Galactosidase
   H2O + Galactosyl Glucosyl Ceramide → D-Galactose + D-Glucosyl-N-Acylsphingosine  (compartment l)
   Genes: (CTSA and GLB1 and GALNS and NEU1) or (CTSA and GLB1)

372. Glucosylceramidase
   H2O + D-Glucosyl-N-Acylsphingosine → N-Acylsphingosine + D-Glucose  (compartment l)
   Genes: GBA1 or GBA1 or GBA1 or GBA1 or GBA1

373. N-Acylsphingosine Amidohydrolase
   H2O + N-Acylsphingosine → R Total + Sphingosine  (compartment l)
   Genes: ASAH1 or ASAH1

374. "Alpha-Galactosidase, Lysosomal"
   H2O + Trihexosylceramide (d18:1/12:0) → D-Galactose + Galactosyl Glucosyl Ceramide  (compartment l)
   Genes: GLA and PSAP

375. Sphingomyelin Synthase 2
   Phosphatidylcholine + N-Acylsphingosine → Diglyceride + Sphingomyelin  (extracellular space)
   Genes: SGMS2

376. HMR_0765, EC 2.4.1.-
   D-Glucosyl-N-Acylsphingosine + Uridine diphosphategalactose → Hydrogen Ion + Uridine 5'-diphosphate + Galactosyl Glucosyl Ceramide  (endoplasmic reticulum)
   Genes: GLT8D1 or B4GALT7 or PIGV or PIGB or POMGNT1 or B4GALT1 or UGGT2 or GALNTL5 or GALNT7 or B4GALT2 or A4GNT or B4GALT6 or PIGZ or GLT8D2 or B4GALT4 or GCNT7 or STT3A or UGGT1 or B4GALNT3 or PIGM or OGT or GBGT1 or B3GNT7 or B4GALT5 or B4GALT3 or B3GALT2 or B3GALNT2 or POGLUT1 or STT3B or B4GALNT2 or MGAT5B or B3GNT2 or B3GALT1 or FUT9 or POFUT3 or QTGAL or B3GNT4 or B3GNT5 or B3GNT8 or B3GNT3 or FUT7 or B4GALNT4 or B3GALT5 or B3GLCT or ALG1L1P or FUT4 or POFUT4 or B3GNT6 or GLT6D1 or MGAT4D or GCNT2P1 or B3GNT9 or ALG1L2

Subsystem: Sphingolipid metabolism